Pathway: Metabolic pathways - Rhinichthys klamathensis goyatoka (western speckled dace) (part 5 of 12)
KEGG pathway rkg01100
Organism: Rhinichthys klamathensis goyatoka (western speckled dace) (Eukaryotes > Animals > Fishes > Cypriniformes)
Genes are placed on KEGG's reference pathway by orthology. The organism may not use every step.

[Lysine degradation, lysine => saccharopine => acetoacetyl-CoA (module M00032, partly present)]
Step 5: 2-Oxoadipate + Enzyme N6-(lipoyl)lysine => [Dihydrolipoyllysine-residue succinyltransferase] S-glutaryldihydrolipoyllysine. 2-Oxoadipate + Enzyme N6-(lipoyl)lysine <=> [Dihydrolipoyllysine-residue succinyltransferase] S-glutaryldihydrolipoyllysine + CO2 (R01940, EC 1.2.4.-). Catalysed by 2-oxoadipate dehydrogenase E1 component: dhtkd1 (130073657). Alternatively: 2-Oxoadipate + Thiamin diphosphate <=> 4-Carboxy-1-hydroxybutyryl-ThPP + CO2 (R13166, EC 1.2.4.-). Catalysed by 2-oxoadipate dehydrogenase E1 component: dhtkd1. Then: 4-Carboxy-1-hydroxybutyryl-ThPP + Enzyme N6-(lipoyl)lysine <=> [Dihydrolipoyllysine-residue succinyltransferase] S-glutaryldihydrolipoyllysine + Thiamin diphosphate (R13167, EC 1.2.4.-). Catalysed by 2-oxoadipate dehydrogenase E1 component: dhtkd1.
Step 6: [Dihydrolipoyllysine-residue succinyltransferase] S-glutaryldihydrolipoyllysine => Glutaryl-CoA. Glutaryl-CoA + Enzyme N6-(dihydrolipoyl)lysine <=> CoA + [Dihydrolipoyllysine-residue succinyltransferase] S-glutaryldihydrolipoyllysine (R02571, EC 2.3.1.61). Catalysed by 2-oxoglutarate dehydrogenase E2 component (dihydrolipoamide succinyltransferase): dlst.
Alternative to steps 5-6: 2-Oxoadipate <=> Glutaryl-CoA. 2-Oxoadipate + CoA + NAD+ <=> Glutaryl-CoA + CO2 + NADH + H+ (R01933, EC 1.2.1.-). Catalysed by dihydrolipoyl dehydrogenase: dldh; 2-oxoglutarate dehydrogenase E2 component (dihydrolipoamide succinyltransferase): dlst; 2-oxoadipate dehydrogenase E1 component: dhtkd1.
Step 7: New starting compound: Enzyme N6-(dihydrolipoyl)lysine <=> Enzyme N6-(lipoyl)lysine. Reaction R07618 (dldh), as in step 4 of module M00036.
Step 8: From the product of step 6: Glutaryl-CoA <=> Crotonoyl-CoA. Glutaryl-CoA + Electron-transferring flavoprotein <=> Crotonoyl-CoA + Reduced electron-transferring flavoprotein + CO2 (R02488, EC 1.3.8.6). Catalysed by glutaryl-CoA dehydrogenase: gcdhb (130069470), gcdha (130101373).
Step 9: Crotonoyl-CoA <=> (S)-3-Hydroxybutanoyl-CoA. Reaction R03026 (echs1, ehhadh, hadhab, hadhaa), as in step 26 of module M00087.
Step 10: (S)-3-Hydroxybutanoyl-CoA <=> Acetoacetyl-CoA. Reaction R01975 (hadh, ehhadh), as in step 27 of module M00087.

[Methionine salvage pathway (module M00034, partly present)]
Step 1: L-Methionine <=> S-Adenosyl-L-methionine. Reaction R00177 (mat2ab, mat2al, mat1a, mat2aa, mat2b), as in step 1 of module M00035.
Step 2: S-Adenosyl-L-methionine <=> S-Adenosylmethioninamine. S-Adenosyl-L-methionine + H+ <=> S-Adenosylmethioninamine + CO2 (R00178, EC 4.1.1.50). Catalysed by S-adenosylmethionine decarboxylase: amd1 (130090009).
Step 3: S-Adenosylmethioninamine <=> 5'-Methylthioadenosine. S-Adenosylmethioninamine + Putrescine <=> 5'-Methylthioadenosine + Spermidine (R01920, EC 2.5.1.16). Catalysed by spermidine synthase: srm (130073883).
Step 4: 5'-Methylthioadenosine <=> 5-Methylthio-D-ribose. Reaction R01401. No gene is listed for this step.
Step 5: 5-Methylthio-D-ribose <=> S-Methyl-5-thio-D-ribose 1-phosphate. Reaction R04143. No gene is listed for this step.
Alternative to steps 4-5: 5'-Methylthioadenosine <=> S-Methyl-5-thio-D-ribose 1-phosphate. 5'-Methylthioadenosine + Orthophosphate <=> Adenine + S-Methyl-5-thio-D-ribose 1-phosphate (R01402, EC 2.4.2.28). Catalysed by 5'-methylthioadenosine phosphorylase: mtap (130099427); purine-nucleoside/S-methyl-5'-thioadenosine phosphorylase / adenosine deaminase: lacc1.
Step 6: S-Methyl-5-thio-D-ribose 1-phosphate <=> S-Methyl-5-thio-D-ribulose 1-phosphate. Reaction R04420. No gene is listed for this step.
Step 7: S-Methyl-5-thio-D-ribulose 1-phosphate <=> 2,3-Diketo-5-methylthiopentyl-1-phosphate. S-Methyl-5-thio-D-ribulose 1-phosphate <=> 2,3-Diketo-5-methylthiopentyl-1-phosphate + H2O (R07392, EC 4.2.1.109). Catalysed by methylthioribulose-1-phosphate dehydratase: apip (130091244).
Step 8: 2,3-Diketo-5-methylthiopentyl-1-phosphate <=> 2-Hydroxy-3-keto-5-methylthiopentenyl-1-phosphate. Reaction R07393. No gene is listed for this step.
Step 9: 2-Hydroxy-3-keto-5-methylthiopentenyl-1-phosphate <=> 1,2-Dihydroxy-5-(methylthio)pent-1-en-3-one. Reaction R07394. No gene is listed for this step.
Alternative to steps 8-9: 2,3-Diketo-5-methylthiopentyl-1-phosphate <=> 1,2-Dihydroxy-5-(methylthio)pent-1-en-3-one. 2,3-Diketo-5-methylthiopentyl-1-phosphate + H2O <=> 1,2-Dihydroxy-5-(methylthio)pent-1-en-3-one + Orthophosphate (R07395, EC 3.1.3.77). Catalysed by enolase-phosphatase E1: enoph1 (130071177).
Step 10: 1,2-Dihydroxy-5-(methylthio)pent-1-en-3-one <=> 4-Methylthio-2-oxobutanoic acid. 1,2-Dihydroxy-5-(methylthio)pent-1-en-3-one + Oxygen <=> 4-Methylthio-2-oxobutanoic acid + Formate (R07364, EC 1.13.11.54). Catalysed by 1,2-dihydroxy-3-keto-5-methylthiopentene dioxygenase: adi1 (130088869).
Step 11: 4-Methylthio-2-oxobutanoic acid <=> L-Methionine. 4-Methylthio-2-oxobutanoic acid + L-Glutamate <=> L-Methionine + 2-Oxoglutarate (R07396, EC 2.6.1.5). Catalysed by tyrosine aminotransferase: tat.

[GPI-anchor biosynthesis, core oligosaccharide (module M00065, partly present)]
Step 1: 1-Phosphatidyl-D-myo-inositol <=> (GlcNAc)1 (Ino-P)1. UDP-N-acetyl-D-glucosamine + 1-Phosphatidyl-D-myo-inositol <=> UDP + G00143 (R05916, EC 2.4.1.198). Catalysed by phosphatidylinositol N-acetylglucosaminyltransferase subunit H: pigh (130089111); phosphatidylinositol N-acetylglucosaminyltransferase subunit C: pigc (130096122); phosphatidylinositol N-acetylglucosaminyltransferase subunit Q: pigq (130090671); phosphatidylinositol N-acetylglucosaminyltransferase subunit P: pigp (130073538); dolichol phosphate-mannose biosynthesis regulatory protein: dpm2 (130101588); phosphatidylinositol N-acetylglucosaminyltransferase subunit Y: 130085322.
Step 2: (GlcNAc)1 (Ino-P)1 <=> (GlcN)1 (Ino-P)1. G00143 + H2O <=> G00144 + Acetate (R05917, EC 3.5.1.89). Catalysed by N-acetylglucosaminylphosphatidylinositol deacetylase: pigl (130103753).
Step 3: (GlcN)1 (Ino-P)1 <=> (GlcN)1 (Ino(acyl)-P)1. Reaction R05918. No gene is listed for this step.
Step 4: (GlcN)1 (Ino(acyl)-P)1 <=> (GlcN)1 (Ino(acyl)-P)1 (Man)1. Dolichyl phosphate D-mannose + G00145 <=> Dolichyl phosphate + G00146 (R05919, EC 2.4.1.-). Catalysed by GPI mannosyltransferase 1 subunit M: pigm (130078817); GPI mannosyltransferase 1 subunit X: pigx (130073556).
Step 5: (GlcN)1 (Ino(acyl)-P)1 (Man)1 <=> (GlcN)1 (Ino(acyl)-P)1 (Man)2. G00146 + Dolichyl phosphate D-mannose <=> G13128 + Dolichyl phosphate (R12350, EC 2.4.1.-). Catalysed by GPI mannosyltransferase 2: pigv (130073484).
Step 6: (GlcN)1 (Ino(acyl)-P)1 (Man)2 <=> (GlcN)1 (Ino(acyl)-P)1 (Man)2 (EtN)1 (P)1. G13128 + Phosphatidylethanolamine <=> G00148 + 1,2-Diacyl-sn-glycerol (R12351, EC 2.7.-.-). Catalysed by GPI ethanolamine phosphate transferase 1: pign (130083911).
Step 7: (GlcN)1 (Ino(acyl)-P)1 (Man)2 (EtN)1 (P)1 <=> (GlcN)1 (Ino(acyl)-P)1 (Man)3 (EtN)1 (P)1. Dolichyl phosphate D-mannose + G00148 <=> Dolichyl phosphate + G00149 (R05922, EC 2.4.1.-). Catalysed by GPI mannosyltransferase 3: pigb (130100475).
Step 8: (GlcN)1 (Ino(acyl)-P)1 (Man)3 (EtN)1 (P)1 <=> (GlcN)1 (Ino(acyl)-P)1 (Man)3 (EtN)2 (P)2. Phosphatidylethanolamine + G00149 <=> 1,2-Diacyl-sn-glycerol + G13044 (R08107, EC 2.7.-.-). Catalysed by GPI ethanolamine phosphate transferase 2/3 subunit F: pigf (130088688); GPI ethanolamine phosphate transferase 3 subunit O: pigo (130087070).
Step 9: (GlcN)1 (Ino(acyl)-P)1 (Man)3 (EtN)2 (P)2 <=> (GlcN)1 (Ino(acyl)-P)1 (Man)3 (EtN)3 (P)3. Phosphatidylethanolamine + G13044 <=> 1,2-Diacyl-sn-glycerol + G13152 (R12702, EC 2.7.-.-). Catalysed by GPI ethanolamine phosphate transferase 2/3 subunit F: pigf.

[Tetrahydrofolate biosynthesis, GTP => THF (module M00126, partly present)]
Step 1: GTP <=> Formamidopyrimidine nucleoside triphosphate. Reaction R00428 (gch2, gch1), as in step 1 of module M00842.
Step 2: Formamidopyrimidine nucleoside triphosphate <=> 2,5-Diaminopyrimidine nucleoside triphosphate. Reaction R05046 (gch2, gch1), as in step 2 of module M00842.
Step 3: 2,5-Diaminopyrimidine nucleoside triphosphate <=> 2,5-Diamino-6-(5'-triphosphoryl-3',4'-trihydroxy-2'-oxopentyl)-amino-4-oxopyrimidine. Reaction R05048 (gch2, gch1), as in step 3 of module M00842.
Step 4: 2,5-Diamino-6-(5'-triphosphoryl-3',4'-trihydroxy-2'-oxopentyl)-amino-4-oxopyrimidine <=> 7,8-Dihydroneopterin 3'-triphosphate. Reaction R04639 (gch2, gch1), as in step 4 of module M00842.
Step 5: 7,8-Dihydroneopterin 3'-triphosphate <=> Dihydroneopterin phosphate. Reaction R04638. No gene is listed for this step.
Step 6: Dihydroneopterin phosphate <=> 7,8-Dihydroneopterin. Reaction R04621. No gene is listed for this step.
Alternative to steps 5-6: 7,8-Dihydroneopterin 3'-triphosphate <=> 7,8-Dihydroneopterin. 7,8-Dihydroneopterin 3'-triphosphate + 3 H2O <=> 7,8-Dihydroneopterin + 3 Orthophosphate (R04620, EC 3.1.3.1). Catalysed by alkaline phosphatase: alpl (130085571), alp3 (130085655), alpi.1 (130092913), alpi.2 (130092929).
Step 7: 7,8-Dihydroneopterin <=> 6-(Hydroxymethyl)-7,8-dihydropterin. Reaction R03504. No gene is listed for this step.
Step 8: 6-(Hydroxymethyl)-7,8-dihydropterin <=> 6-Hydroxymethyl-7,8-dihydropterin diphosphate. Reaction R03503. No gene is listed for this step.
Step 9: From the product of step 7: 6-(Hydroxymethyl)-7,8-dihydropterin <=> Dihydropteroate. Reaction R03066. No gene is listed for this step.
Step 10: From the product of step 8: 6-Hydroxymethyl-7,8-dihydropterin diphosphate <=> Dihydropteroate. Reaction R03067. No gene is listed for this step.
Step 11: Dihydropteroate <=> Dihydrofolate. Reaction R02237. No gene is listed for this step.
Step 12: Dihydrofolate <=> Tetrahydrofolate. Tetrahydrofolate + NAD+ <=> Dihydrofolate + NADH + H+ (R00936, EC 1.5.1.3). Catalysed by dihydrofolate reductase: dhfr (130070752), zgc:153031 (130094867). Alternatively: Tetrahydrofolate + NADP+ <=> Dihydrofolate + NADPH + H+ (R00939, EC 1.5.1.3). Catalysed by dihydrofolate reductase: dhfr, zgc:153031.

[Glucuronate pathway (uronate pathway) (module M00014, partly present)]
Step 1: UDP-glucose <=> UDP-glucuronate. UDP-glucose + H2O + 2 NAD+ <=> UDP-glucuronate + 2 NADH + 2 H+ (R00286, EC 1.1.1.22). Catalysed by UDPglucose 6-dehydrogenase: ugdh (130099382).
Step 2: UDP-glucuronate <=> beta-D-Glucuronoside. UDP-glucuronate + ROH <=> UDP + beta-D-Glucuronoside (R01383, EC 2.4.1.17). Catalysed by glucuronosyltransferase: 130069104, ugt5g1 (130070392), 130076541, 130082834, ugt1b1 (130083608), 130088159, 130088161, 130104456, ugt5a1 (130104458), 130104460.
Step 3: beta-D-Glucuronoside <=> D-Glucuronate. H2O + beta-D-Glucuronoside <=> D-Glucuronate + Alcohol (R01478, EC 3.2.1.31). Catalysed by beta-glucuronidase: gusb (130077410); klotho: kl (130105538).
Step 4: D-Glucuronate <=> L-Gulonate. L-Gulonate + NADP+ <=> D-Glucuronate + NADPH + H+ (R01481, EC 1.1.1.2). Catalysed by alcohol dehydrogenase (NADP+): akr1a1b (130091502), akr1a1a (130103698).
Step 5: L-Gulonate <=> 3-Dehydro-L-gulonate. L-Gulonate + NAD+ <=> 3-Dehydro-L-gulonate + NADH + H+ (R02640, EC 1.1.1.45). Catalysed by L-gulonate 3-dehydrogenase: cryl1 (130076292).
Step 6: 3-Dehydro-L-gulonate <=> L-Xylulose. Reaction R01905. No gene is listed for this step.
Step 7: L-Xylulose <=> Xylitol. Xylitol + NADP+ <=> L-Xylulose + NADPH + H+ (R01904, EC 1.1.1.10). Catalysed by L-xylulose reductase: dcxr (130080629).
Step 8: Xylitol <=> D-Xylulose. Reaction R01896. No gene is listed for this step.
Step 9: D-Xylulose <=> D-Xylulose 5-phosphate. ATP + D-Xylulose <=> ADP + D-Xylulose 5-phosphate (R01639, EC 2.7.1.17). Catalysed by xylulokinase: xylb (130097031).

[Heme biosynthesis, plants and bacteria, glutamate => heme (module M00121, partly present)]
Step 1: L-Glutamate <=> L-Glutamyl-tRNA(Glu). tRNA(Glu) + L-Glutamate + ATP <=> L-Glutamyl-tRNA(Glu) + Diphosphate + AMP (R05578, EC 6.1.1.17). Catalysed by bifunctional glutamyl/prolyl-tRNA synthetase: eprs1 (130080231).
Step 2: L-Glutamyl-tRNA(Glu) <=> (S)-4-Amino-5-oxopentanoate. Reaction R04109. No gene is listed for this step.
Step 3: (S)-4-Amino-5-oxopentanoate <=> 5-Aminolevulinate. Reaction R02272. No gene is listed for this step.
Step 4: 5-Aminolevulinate <=> Porphobilinogen. 2 5-Aminolevulinate <=> Porphobilinogen + 2 H2O (R00036, EC 4.2.1.24). Catalysed by porphobilinogen synthase: alad (130071085).
Step 5: Porphobilinogen <=> Hydroxymethylbilane. 4 Porphobilinogen + H2O <=> Hydroxymethylbilane + 4 Ammonia (R00084, EC 2.5.1.61). Catalysed by hydroxymethylbilane synthase: hmbsa (130079624), hmbsb (130096745).
Step 6: Hydroxymethylbilane <=> Uroporphyrinogen III. Reaction R03165. No gene is listed for this step.
Step 7: Uroporphyrinogen III <=> Coproporphyrinogen III. Uroporphyrinogen III <=> Coproporphyrinogen III + 4 CO2 (R03197, EC 4.1.1.37). Catalysed by uroporphyrinogen decarboxylase: urod (130089363).
Step 8: Coproporphyrinogen III <=> Protoporphyrinogen IX. Coproporphyrinogen III + Oxygen <=> Protoporphyrinogen IX + 2 CO2 + 2 H2O (R03220, EC 1.3.3.3). Catalysed by coproporphyrinogen III oxidase: cpox (130086134).
Step 9: Protoporphyrinogen IX <=> Protoporphyrin. Protoporphyrinogen IX + 3 Oxygen <=> Protoporphyrin + 3 Hydrogen peroxide (R03222, EC 1.3.3.4). Catalysed by protoporphyrinogen/coproporphyrinogen III oxidase: ppox (130100698).
Step 10: Protoporphyrin <=> Heme. Protoporphyrin + Fe2+ <=> Heme + 2 H+ (R00310, EC 4.98.1.1). Catalysed by protoporphyrin/coproporphyrin ferrochelatase: fech (130090817).

[Ubiquinone biosynthesis, eukaryotes, 4-hydroxybenzoate + polyprenyl-PP => ubiquinone (module M00128, partly present)]
Step 1: 4-Hydroxybenzoate + all-trans-Polyprenyl diphosphate <=> 4-Hydroxy-3-polyprenylbenzoate. all-trans-Polyprenyl diphosphate + 4-Hydroxybenzoate <=> 4-Hydroxy-3-polyprenylbenzoate + Diphosphate (R05000, EC 2.5.1.39). Catalysed by 4-hydroxybenzoate polyprenyltransferase: coq2 (130072253).
Step 2: 4-Hydroxy-3-polyprenylbenzoate <=> 3,4-Dihydroxy-5-polyprenylbenzoate. 4-Hydroxy-3-polyprenylbenzoate + 2 Reduced [2Fe-2S] ferredoxin + Oxygen + 2 H+ <=> 3,4-Dihydroxy-5-polyprenylbenzoate + 2 Oxidized [2Fe-2S] ferredoxin + H2O (R08770, EC 1.14.15.45). Catalysed by 4-hydroxy-3-polyprenylbenzoate 5-hydroxylase / 2-methoxy-6-polyprenylphenol 4-hydroxylase: coq6 (130080193).
Step 3: 3,4-Dihydroxy-5-polyprenylbenzoate <=> 3-Methoxy-4-hydroxy-5-polyprenylbenzoate. 3,4-Dihydroxy-5-polyprenylbenzoate + S-Adenosyl-L-methionine <=> 3-Methoxy-4-hydroxy-5-polyprenylbenzoate + S-Adenosyl-L-homocysteine (R08771, EC 2.1.1.114). Catalysed by polyprenyldihydroxybenzoate methyltransferase / 3-demethylubiquinol 3-O-methyltransferase: coq3 (130090885).
Step 4: 3-Methoxy-4-hydroxy-5-polyprenylbenzoate <=> 2-Polyprenyl-6-methoxyphenol. Reaction R08772. No gene is listed for this step.
Step 5: 2-Polyprenyl-6-methoxyphenol <=> 2-Methoxy-6-all-trans-polyprenyl-1,4-benzoquinol. 2-Polyprenyl-6-methoxyphenol + 2 Reduced [2Fe-2S] ferredoxin + Oxygen + 2 H+ <=> 2-Methoxy-6-all-trans-polyprenyl-1,4-benzoquinol + 2 Oxidized [2Fe-2S] ferredoxin + H2O (R13426, EC 1.14.15.46). Catalysed by 4-hydroxy-3-polyprenylbenzoate 5-hydroxylase / 2-methoxy-6-polyprenylphenol 4-hydroxylase: coq6.
Step 6: 2-Methoxy-6-all-trans-polyprenyl-1,4-benzoquinol <=> 5-Methoxy-2-methyl-3-(all-trans-polyprenyl)benzene-1,4-diol. S-Adenosyl-L-methionine + 2-Methoxy-6-all-trans-polyprenyl-1,4-benzoquinol <=> S-Adenosyl-L-homocysteine + 5-Methoxy-2-methyl-3-(all-trans-polyprenyl)benzene-1,4-diol (R09737, EC 2.1.1.201). Catalysed by 2-methoxy-6-polyprenyl-1,4-benzoquinol methylase: coq5 (130099268).
Step 7: 5-Methoxy-2-methyl-3-(all-trans-polyprenyl)benzene-1,4-diol => 2-Polyprenyl-3-methyl-6-methoxy-1,4-benzoquinone. Reaction R13456. No gene is listed for this step.
Step 8: 2-Polyprenyl-3-methyl-6-methoxy-1,4-benzoquinone <=> 2-Polyprenyl-3-methyl-5-hydroxy-6-methoxy-1,4-benzoquinone. 2-Polyprenyl-3-methyl-6-methoxy-1,4-benzoquinone + NADH + Oxygen <=> 2-Polyprenyl-3-methyl-5-hydroxy-6-methoxy-1,4-benzoquinone + NAD+ + H2O (R13408, EC 1.14.13.253). Catalysed by 3-demethoxyubiquinone 3-hydroxylase (NADH): 130097230, coq7 (130101345).
Step 9: 2-Polyprenyl-3-methyl-5-hydroxy-6-methoxy-1,4-benzoquinone <=> Ubiquinone. 2-Polyprenyl-3-methyl-5-hydroxy-6-methoxy-1,4-benzoquinone + S-Adenosyl-L-methionine <=> Ubiquinone + S-Adenosyl-L-homocysteine (R08781, EC 2.1.1.64). Catalysed by polyprenyldihydroxybenzoate methyltransferase / 3-demethylubiquinol 3-O-methyltransferase: coq3.

[Malonate semialdehyde pathway, propanoyl-CoA => acetyl-CoA (module M00013, partly present)]
Step 1: Propanoyl-CoA <=> Propenoyl-CoA. Electron-transferring flavoprotein + Propanoyl-CoA <=> Reduced electron-transferring flavoprotein + Propenoyl-CoA (R04432, EC 1.3.8.1). Catalysed by butyryl-CoA dehydrogenase: acads. Alternatively: Propanoyl-CoA + Oxygen <=> Propenoyl-CoA + Hydrogen peroxide (R12356, EC 1.3.3.6). Catalysed by acyl-CoA oxidase: acox1, acox3.
Step 2: Propenoyl-CoA <=> 3-Hydroxypropionyl-CoA. 3-Hydroxypropionyl-CoA <=> Propenoyl-CoA + H2O (R03045, EC 4.2.1.17). Catalysed by enoyl-CoA hydratase: echs1; enoyl-CoA hydratase / 3-hydroxyacyl-CoA dehydrogenase / 3,2-trans-enoyl-CoA isomerase: ehhadh; enoyl-CoA hydratase / long-chain 3-hydroxyacyl-CoA dehydrogenase: hadhab, hadhaa.
Step 3: 3-Hydroxypropionyl-CoA <=> 3-Hydroxypropanoate. 3-Hydroxypropanoate + CoA <=> 3-Hydroxypropionyl-CoA + H2O (R03158, EC 3.1.2.4). Catalysed by 3-hydroxyisobutyryl-CoA hydrolase: hibch (130072577).
Step 4: 3-Hydroxypropanoate <=> 3-Oxopropanoate. Reaction R01608. No gene is listed for this step.
Step 5: 3-Oxopropanoate <=> Acetyl-CoA. 3-Oxopropanoate + CoA + NAD+ <=> Acetyl-CoA + CO2 + NADH + H+ (R00705, EC 1.2.1.18, 1.2.1.27). Catalysed by malonate-semialdehyde dehydrogenase (acetylating) / methylmalonate-semialdehyde dehydrogenase: aldh6a1 (130080199). Alternatively: 3-Oxopropanoate + CoA + NADP+ <=> Acetyl-CoA + CO2 + NADPH + H+ (R00706, EC 1.2.1.18). Catalysed by malonate-semialdehyde dehydrogenase (acetylating) / methylmalonate-semialdehyde dehydrogenase: aldh6a1.

[Heparan sulfate degradation (module M00078, partly present)]
Step 1: Heparan sulfate <=> (GlcA)2 (GlcN)1 (GlcNAc)1 (LIdoA)1 (S)4. Heparan sulfate + H2O <=> Heparan sulfate + G13034 (R07811, EC 3.2.1.166, 3.2.1.-). Catalysed by heparanase: hpse (130102280); heparanase 2: hpse2 (130106360).
Step 2: (GlcA)2 (GlcN)1 (GlcNAc)1 (LIdoA)1 (S)4 <=> (GlcA)2 (GlcN)1 (GlcNAc)1 (LIdoA)1 (S)3. Reaction R07812. No gene is listed for this step.
Step 3: (GlcA)2 (GlcN)1 (GlcNAc)1 (LIdoA)1 (S)3 <=> (GlcA)2 (GlcN)1 (GlcNAc)1 (S)3. G13035 + H2O <=> G13036 + L-Iduronic acid (R07813, EC 3.2.1.76). Catalysed by L-iduronidase: idua (130088158).
Step 4: (GlcA)2 (GlcN)1 (GlcNAc)1 (S)3 <=> (GlcA)2 (GlcN)1 (GlcNAc)1 (S)2. Reaction R07814. No gene is listed for this step.
Step 5: (GlcA)2 (GlcN)1 (GlcNAc)1 (S)2 <=> (GlcA)2 (GlcNAc)2 (S)2. Acetyl-CoA + G13037 <=> CoA + G13038 (R07815, EC 2.3.1.78). Catalysed by heparan-alpha-glucosaminide N-acetyltransferase: hgsnat (130071410).
Step 6: (GlcA)2 (GlcNAc)2 (S)2 <=> (GlcA)2 (GlcNAc)1 (S)2. G13038 + H2O <=> G13039 + N-Acetyl-D-glucosamine (R07816, EC 3.2.1.50). Catalysed by alpha-N-acetylglucosaminidase: naglu (130084157).
Step 7: (GlcA)2 (GlcNAc)1 (S)2 <=> (GlcA)2 (GlcNAc)1 (S)1. Reaction R07817. No gene is listed for this step.
Step 8: (GlcA)2 (GlcNAc)1 (S)1 <=> (GlcA)1 (GlcNAc)1 (S)1. G13040 + H2O <=> G09660 + D-Glucuronate (R07818, EC 3.2.1.31). Catalysed by beta-glucuronidase: gusb.
Step 9: (GlcA)1 (GlcNAc)1 (S)1 <=> (GlcA)1 (GlcNAc)1. G09660 + H2O <=> G02632 + Sulfate (R07819, EC 3.1.6.14). Catalysed by N-acetylglucosamine-6-sulfatase: gnsa (130079953), gnsb (130094928).

[beta-Oxidation, peroxisome, tri/dihydroxycholestanoyl-CoA => choloyl/chenodeoxycholoyl-CoA (module M00862, partly present)]
Step 1: (25S)-3alpha,7alpha,12alpha-Trihydroxy-5beta-cholestan-26-oyl-CoA <=> (24E)-3alpha,7alpha,12alpha-Trihydroxy-5beta-cholest-24-enoyl-CoA. Reaction R08735. No gene is listed for this step.
Step 2: (24E)-3alpha,7alpha,12alpha-Trihydroxy-5beta-cholest-24-enoyl-CoA <=> (24R,25R)-3alpha,7alpha,12alpha,24-Tetrahydroxy-5beta-cholestanoyl-CoA. (24R,25R)-3alpha,7alpha,12alpha,24-Tetrahydroxy-5beta-cholestanoyl-CoA <=> (24E)-3alpha,7alpha,12alpha-Trihydroxy-5beta-cholest-24-enoyl-CoA + H2O (R04813, EC 4.2.1.107). Catalysed by (3R)-3-hydroxyacyl-CoA dehydrogenase / 3a,7a,12a-trihydroxy-5b-cholest-24-enoyl-CoA hydratase / enoyl-CoA hydratase 2: hsd17b4.
Step 3: (24R,25R)-3alpha,7alpha,12alpha,24-Tetrahydroxy-5beta-cholestanoyl-CoA <=> 3alpha,7alpha,12alpha-Trihydroxy-5beta-24-oxocholestanoyl-CoA. (24R,25R)-3alpha,7alpha,12alpha,24-Tetrahydroxy-5beta-cholestanoyl-CoA + NAD+ <=> 3alpha,7alpha,12alpha-Trihydroxy-5beta-24-oxocholestanoyl-CoA + NADH + H+ (R04812, EC 1.1.1.-). Catalysed by (3R)-3-hydroxyacyl-CoA dehydrogenase / 3a,7a,12a-trihydroxy-5b-cholest-24-enoyl-CoA hydratase / enoyl-CoA hydratase 2: hsd17b4.
Step 4: 3alpha,7alpha,12alpha-Trihydroxy-5beta-24-oxocholestanoyl-CoA <=> Choloyl-CoA. Propanoyl-CoA + Choloyl-CoA <=> CoA + 3alpha,7alpha,12alpha-Trihydroxy-5beta-24-oxocholestanoyl-CoA (R03719, EC 2.3.1.176). Catalysed by sterol carrier protein 2: scp2a, 130096980.
Step 5: New starting compound: (25S)-3alpha,7alpha-Dihydroxy-5beta-cholestanoyl-CoA <=> (24E)-3alpha,7alpha-Dihydroxy-5beta-cholest-24-enoyl-CoA. Reaction R08740. No gene is listed for this step.
Step 6: (24E)-3alpha,7alpha-Dihydroxy-5beta-cholest-24-enoyl-CoA <=> (24R,25R)-3alpha,7alpha,24-Trihydroxy-5beta-cholestanoyl-CoA. (24E)-3alpha,7alpha-Dihydroxy-5beta-cholest-24-enoyl-CoA + H2O <=> (24R,25R)-3alpha,7alpha,24-Trihydroxy-5beta-cholestanoyl-CoA (R04809, EC 4.2.1.107). Catalysed by (3R)-3-hydroxyacyl-CoA dehydrogenase / 3a,7a,12a-trihydroxy-5b-cholest-24-enoyl-CoA hydratase / enoyl-CoA hydratase 2: hsd17b4.
Step 7: (24R,25R)-3alpha,7alpha,24-Trihydroxy-5beta-cholestanoyl-CoA <=> 3alpha,7alpha-Dihydroxy-5beta-24-oxocholestanoyl-CoA. (24R,25R)-3alpha,7alpha,24-Trihydroxy-5beta-cholestanoyl-CoA + NAD+ <=> 3alpha,7alpha-Dihydroxy-5beta-24-oxocholestanoyl-CoA + NADH + H+ (R04810, EC 1.1.1.-). Catalysed by (3R)-3-hydroxyacyl-CoA dehydrogenase / 3a,7a,12a-trihydroxy-5b-cholest-24-enoyl-CoA hydratase / enoyl-CoA hydratase 2: hsd17b4.
Step 8: 3alpha,7alpha-Dihydroxy-5beta-24-oxocholestanoyl-CoA <=> Chenodeoxycholoyl-CoA. Propanoyl-CoA + Chenodeoxycholoyl-CoA <=> CoA + 3alpha,7alpha-Dihydroxy-5beta-24-oxocholestanoyl-CoA (R04811, EC 2.3.1.176). Catalysed by sterol carrier protein 2: scp2a, 130096980.

[Heme biosynthesis, bacteria, glutamyl-tRNA => coproporphyrin III => heme (module M00926, partly present)]
Step 1: L-Glutamyl-tRNA(Glu) <=> (S)-4-Amino-5-oxopentanoate. Reaction R04109. No gene is listed for this step.
Step 2: (S)-4-Amino-5-oxopentanoate <=> 5-Aminolevulinate. Reaction R02272. No gene is listed for this step.
Step 3: 5-Aminolevulinate <=> Porphobilinogen. Reaction R00036 (alad), as in step 4 of module M00121.
Step 4: Porphobilinogen <=> Hydroxymethylbilane. Reaction R00084 (hmbsa, hmbsb), as in step 5 of module M00121.
Step 5: Hydroxymethylbilane <=> Uroporphyrinogen III. Reaction R03165. No gene is listed for this step.
Step 6: Uroporphyrinogen III <=> Coproporphyrinogen III. Reaction R03197 (urod), as in step 7 of module M00121.
Step 7: Coproporphyrinogen III <=> Coproporphyrin III. Coproporphyrinogen III + 3 Oxygen <=> Coproporphyrin III + 3 Hydrogen peroxide (R04178, EC 1.3.3.15). Catalysed by protoporphyrinogen/coproporphyrinogen III oxidase: ppox.
Step 8: Coproporphyrin III <=> Fe-coproporphyrin III. Fe-coproporphyrin III + 2 H+ <=> Coproporphyrin III + Fe2+ (R11329, EC 4.99.1.9). Catalysed by protoporphyrin/coproporphyrin ferrochelatase: fech.
Step 9: Fe-coproporphyrin III <=> Heme. Reaction R11522. No gene is listed for this step.

[Ornithine-ammonia cycle (module M00978, partly present)]
Step 1: Ammonia <=> L-Glutamine. ATP + L-Glutamate + Ammonia <=> ADP + Orthophosphate + L-Glutamine (R00253, EC 6.3.1.2). Catalysed by glutamine synthetase: 130078693, 130078698, glulb (130081243), glula (130094470).
Step 2: L-Glutamine <=> Carbamoyl phosphate. 2 ATP + L-Glutamine + HCO3- + H2O <=> 2 ADP + Orthophosphate + L-Glutamate + Carbamoyl phosphate (R00575, EC 6.3.5.5). Catalysed by carbamoyl-phosphate synthase / aspartate carbamoyltransferase / dihydroorotase: cad (130103174).
Step 3: Carbamoyl phosphate <=> L-Citrulline. Reaction R01398 (otc), as in step 2 of module M00029.
Step 4: L-Citrulline <=> N-(L-Arginino)succinate. Reaction R01954 (ass1), as in step 3 of module M00029.
Step 5: N-(L-Arginino)succinate <=> L-Arginine. Reaction R01086 (asl), as in step 4 of module M00029.
Step 6: L-Arginine <=> CO2 + Ammonia. Reaction R13308. No gene is listed for this step.

[Pyrimidine degradation, uracil => beta-alanine, thymine => 3-aminoisobutanoate (module M00046, partly present)]
Step 1: Uracil <=> 5,6-Dihydrouracil. 5,6-Dihydrouracil + NADP+ <=> Uracil + NADPH + H+ (R00978, EC 1.3.1.2). Catalysed by dihydropyrimidine dehydrogenase (NADP+): dpyda.1 (130084063), dpydb (130089583).
Step 2: 5,6-Dihydrouracil <=> 3-Ureidopropionate. Reaction R02269. No gene is listed for this step.
Step 3: 3-Ureidopropionate <=> beta-Alanine. 3-Ureidopropionate + H2O <=> beta-Alanine + CO2 + Ammonia (R00905, EC 3.5.1.6). Catalysed by beta-ureidopropionase: upb1 (130072373).
Step 4: New starting compound: Thymine <=> (R)-5,6-Dihydrothymine. (R)-5,6-Dihydrothymine + NADP+ <=> Thymine + NADPH + H+ (R01415, EC 1.3.1.2). Catalysed by dihydropyrimidine dehydrogenase (NADP+): dpyda.1, dpydb.
Step 5: (R)-5,6-Dihydrothymine <=> (R)-3-Ureidoisobutyrate. Reaction R03055. No gene is listed for this step.
Step 6: (R)-3-Ureidoisobutyrate <=> (R)-3-Amino-2-methylpropanoate. (R)-3-Ureidoisobutyrate + H2O <=> (R)-3-Amino-2-methylpropanoate + CO2 + Ammonia (R04666, EC 3.5.1.6). Catalysed by beta-ureidopropionase: upb1.

[Keratan sulfate degradation (module M00079, partly present)]
Step 1: Keratan sulfate <=> (Gal)2 (GlcNAc)2 (S)3. Reaction R07805. No gene is listed for this step.
Step 2: (Gal)2 (GlcNAc)2 (S)3 <=> (Gal)2 (GlcNAc)2 (S)2. G01945 + H2O <=> G01977 + Sulfate (R07806, EC 3.1.6.4). Catalysed by N-acetylgalactosamine-6-sulfatase: galns (130070420).
Step 3: (Gal)2 (GlcNAc)2 (S)2 <=> (Gal)1 (GlcNAc)2 (S)2. Reaction R07807. No gene is listed for this step.
Step 4: (Gal)1 (GlcNAc)2 (S)2 <=> (Gal)1 (GlcNAc)2 (S)1. G13073 + H2O <=> G13074 + Sulfate (R07808, EC 3.1.6.14). Catalysed by N-acetylglucosamine-6-sulfatase: gnsa, gnsb.
Step 5: (Gal)1 (GlcNAc)2 (S)1 <=> (Gal)1 (GlcNAc)1 (S)1. G13074 + H2O <=> G01391 + N-Acetyl-D-glucosamine (R07809, EC 3.2.1.52). Catalysed by hexosaminidase: hexb (130076340), hexa (130099359).
Alternative to steps 4-5: (Gal)1 (GlcNAc)2 (S)2 <=> (Gal)1 (GlcNAc)1 (S)1. G13073 + H2O <=> G01391 + N-Acetyl-D-glucosamine 6-sulfate (R07810, EC 3.2.1.52). Catalysed by hexosaminidase: hexb, hexa.

[Fatty acid biosynthesis, initiation (module M00082, partly present)]
Step 1: Acetyl-CoA <=> Malonyl-CoA. ATP + Acetyl-CoA + HCO3- <=> ADP + Orthophosphate + Malonyl-CoA (R00742, EC 6.4.1.2). Catalysed by acetyl-CoA carboxylase / biotin carboxylase 2: acacb (130097143).
Step 2: Malonyl-CoA <=> Malonyl-[acyl-carrier protein]. Malonyl-CoA + Acyl-carrier protein <=> CoA + Malonyl-[acyl-carrier protein] (R01626, EC 2.3.1.39, 2.3.1.85). Catalysed by [acyl-carrier-protein] S-malonyltransferase: mcat (130072267); fatty acid synthase, animal type: fasn.
Step 3: From the substrate of step 1: Acetyl-CoA <=> Acetyl-[acyl-carrier protein]. Acetyl-CoA + Acyl-carrier protein <=> CoA + Acetyl-[acyl-carrier protein] (R01624, EC 2.3.1.85). Catalysed by fatty acid synthase, animal type: fasn.
Step 4: Acetyl-[acyl-carrier protein] + Malonyl-[acyl-carrier protein] <=> Acetoacetyl-[acp]. Reaction R04355 (fasn, oxsm), as in step 1 of module M00083.

[Lipoic acid biosynthesis, plants and bacteria, octanoyl-ACP => dihydrolipoyl-E2/H (module M00881, partly present)]
Step 1: Octanoyl-[acp] <=> [Lipoyl-carrier protein E2]-N6-octanoyl-L-lysine. Octanoyl-[acp] + Lipoyl-carrier protein E2 <=> [Lipoyl-carrier protein E2]-N6-octanoyl-L-lysine + Acyl-carrier protein (R12427, EC 2.3.1.181). Catalysed by lipoyltransferase 1: lipt1.
Step 2: [Lipoyl-carrier protein E2]-N6-octanoyl-L-lysine <=> Enzyme N6-(dihydrolipoyl)lysine. [Lipoyl-carrier protein E2]-N6-octanoyl-L-lysine + [Fe-S] cluster scaffold protein carrying a [4Fe-4S]2+ cluster + 2 S-Adenosyl-L-methionine + 2 Reduced [2Fe-2S] ferredoxin + 8 H+ <=> Enzyme N6-(dihydrolipoyl)lysine + [Fe-S] cluster scaffold protein + 2 Hydrogen sulfide + 4 Fe2+ + 2 L-Methionine + 2 5'-Deoxyadenosine + 2 Oxidized [2Fe-2S] ferredoxin (R12423, EC 2.8.1.8). Catalysed by lipoyl synthase: lias.
Step 3: From the substrate of step 1: Octanoyl-[acp] <=> [Glycine cleavage system H]-N6-octanoyl-L-lysine. Reaction R12428 (lipt2), as in step 1 of module M00883.
Step 4: [Glycine cleavage system H]-N6-octanoyl-L-lysine <=> Dihydrolipoylprotein. Reaction R12424 (lias), as in step 2 of module M00883.

[Betaine degradation, bacteria, betaine => pyruvate (module M00975, partly present)]
Step 1: Betaine <=> N,N-Dimethylglycine. Reaction R13016. No gene is listed for this step.
Step 2: N,N-Dimethylglycine <=> Sarcosine. Reaction R01565 (dmgdh), as in step 2 of module M00974.
Step 3: Sarcosine <=> Glycine. Sarcosine + H2O + Oxygen <=> Glycine + Formaldehyde + Hydrogen peroxide (R00610, EC 1.5.3.1). Catalysed by sarcosine oxidase / L-pipecolate oxidase: pipox (130096766).
Step 4: Glycine <=> L-Serine. Reaction R00945 (130094996, 130094998, 130094999), as in step 1 of module M00141.
Step 5: L-Serine <=> Pyruvate. L-Serine <=> Pyruvate + Ammonia (R00220, EC 4.3.1.17, 4.3.1.19). Catalysed by threonine dehydratase: 130090379; L-serine/L-threonine ammonia-lyase: sdsl (130101498).

[C19-Steroid hormone biosynthesis (androgen backdoor pathway), pregnenolone => androsterone => dihydrotestosterone (module M00977, partly present)]
Step 1: Pregnenolone <=> 17alpha-Hydroxypregnenolone. Reaction R03783. No gene is listed for this step.
Step 2: 17alpha-Hydroxypregnenolone <=> 17alpha-Hydroxyprogesterone. 17alpha-Hydroxypregnenolone + NAD+ <=> 17alpha-Hydroxyprogesterone + NADH + H+ (R03327, EC 1.1.1.145, 5.3.3.1). Catalysed by 3beta-hydroxy-Delta5-steroid dehydrogenase / steroid Delta-isomerase: hsd3b1.
Step 3: 17alpha-Hydroxyprogesterone <=> 5alpha-Pregnan-17alpha-ol-3,20-dione. 5alpha-Pregnan-17alpha-ol-3,20-dione + NADP+ <=> 17alpha-Hydroxyprogesterone + NADPH + H+ (R13215, EC 1.3.1.22). Catalysed by 3-oxo-5-alpha-steroid 4-dehydrogenase 1: srd5a1.
Step 4: 5alpha-Pregnan-17alpha-ol-3,20-dione <=> 5alpha-Pregnane-3alpha,17alpha-diol-20-one. Reaction R13216 or R13217. No gene is listed for this step.
Step 5: 5alpha-Pregnane-3alpha,17alpha-diol-20-one <=> Androsterone. Reaction R13218. No gene is listed for this step.
Step 6: Androsterone <=> Androstan-3alpha,17beta-diol. Androsterone + NADPH + H+ <=> Androstan-3alpha,17beta-diol + NADP+ (R13219, EC 1.1.1.64). Catalysed by testosterone 17beta-dehydrogenase (NADP+): hsd17b3.
Step 7: Androstan-3alpha,17beta-diol <=> Dihydrotestosterone. Androstan-3alpha,17beta-diol + NAD+ <=> Dihydrotestosterone + NADH + H+ (R04330, EC 1.1.1.-). Catalysed by 11-cis-retinol dehydrogenase / 3alpha-hydroxysteroid dehydrogenase: rdh5 (130077279).

[GDP-D-Rha4N biosynthesis, Fru-6P => GDP-D-Rha4N (module M01006, partly present)]
Step 1: D-Fructose 6-phosphate <=> D-Mannose 6-phosphate. D-Mannose 6-phosphate <=> D-Fructose 6-phosphate (R00772, EC 5.3.1.8). Catalysed by mannose-6-phosphate isomerase: mpi (130106445).
Step 2: D-Mannose 6-phosphate <=> D-Mannose 1-phosphate. Reaction R01818 (pmm2), as in step 2 of module M01015.
Step 3: D-Mannose 1-phosphate <=> GDP-mannose. Reaction R00885 (gmppb, gmppaa, gmppab), as in step 3 of module M01015.
Step 4: GDP-mannose <=> GDP-4-dehydro-6-deoxy-D-mannose. GDP-mannose <=> GDP-4-dehydro-6-deoxy-D-mannose + H2O (R00888, EC 4.2.1.47). Catalysed by GDPmannose 4,6-dehydratase: gmds (130091832).
Step 5: GDP-4-dehydro-6-deoxy-D-mannose <=> GDP-4-amino-4,6-dideoxy-alpha-D-mannose. Reaction R10460. No gene is listed for this step.

[Guanine ribonucleotide biosynthesis, IMP => GDP,GTP (module M00050, partly present)]
Step 1: IMP <=> Xanthosine 5'-phosphate. IMP + NAD+ + H2O <=> Xanthosine 5'-phosphate + NADH + H+ (R01130, EC 1.1.1.205). Catalysed by IMP dehydrogenase: impdh1b (130072328), impdh1a (130085419), impdh2 (130094550).
